One subsystem of KBase model GCF_001028645.1, a genome-scale metabolic model of Staphylococcus capitis subsp. capitis: 12 reactions and 7 genes.
The model file names no subsystems; reactions are grouped by the subsystem or pathway that their identifiers have in BiGG, VMH, KEGG or MetaCyc, so a group may be only a fragment of its pathway.

1. Nicotinamide ribonucleotide phosphohydrolase, EC 3.1.3.5
   H2O + Nicotinamide ribonucleotide => Phosphate + N-Ribosylnicotinamide  (cytosol)
   Genes: ayp1020_RS11225
   KEGG R02323

2. N-Ribosylnicotinamide:orthophosphate ribosyltransferase, EC 2.4.2.1
   Phosphate + N-Ribosylnicotinamide <=> H+ + Nicotinamide + Ribose 1-phosphate  (cytosol)
   Genes: ayp1020_RS06505
   KEGG R02294

3. Nicotinamide amidohydrolase, EC 3.5.1.19, 3.5.1.4
   H2O + Nicotinamide => NH3 + Niacin  (cytosol)
   Genes: ayp1020_RS05860
   KEGG R01268

4. Nicotinate D-ribonucleoside:orthophosphate ribosyltransferase, EC 2.4.2.1
   Phosphate + Nicotinate D-ribonucleoside <=> H+ + Niacin + Ribose 1-phosphate  (cytosol)
   Genes: ayp1020_RS06505
   KEGG R02295

5. Nicotinate D-ribonucleotide:diphosphate phosphoribosyltransferase, EC 2.4.2.11
   PPi + Nicotinate ribonucleotide <=> PRPP + Niacin  (cytosol)
   Genes: ayp1020_RS05840
   KEGG R01724

6. Nicotinate-nucleotide:pyrophosphate phosphoribosyltransferase (carboxylating), EC 2.4.2.19
   H+ + PRPP + Quinolinate => CO2 + PPi + Nicotinate ribonucleotide  (cytosol)
   KEGG R03348

7. Nicotinate D-ribonucleotide phosphohydrolase, EC 3.1.3.5
   H2O + Nicotinate ribonucleotide => Phosphate + Nicotinate D-ribonucleoside  (cytosol)
   Genes: ayp1020_RS11225
   KEGG R03346

8. ATP:nicotinamide-nucleotide adenylyltransferase, EC 2.7.7.1, 2.7.7.18
   ATP + Nicotinate ribonucleotide <=> PPi + Deamido-NAD  (cytosol)
   Genes: ayp1020_RS04365
   KEGG R03005

9. deamido-NAD+:ammonia ligase (AMP-forming), EC 6.3.1.5, 6.3.5.1
   ATP + NH3 + Deamido-NAD => NAD + PPi + AMP + 2 H+  (cytosol)
   Genes: ayp1020_RS05835
   KEGG R00189

10. ATP:NAD+ 2'-phosphotransferase, EC 2.7.1.23
   ATP + NAD <=> NADP + ADP + H+  (cytosol)
   Genes: ayp1020_RS01295
   KEGG R00104

11. L-aspartate:oxygen oxidoreductase, EC 1.4.3.16
   O2 + L-Aspartate => H2O2 + H+ + Iminoaspartate  (cytosol)
   KEGG R00481

12. glycerone phosphate:iminosuccinate alkyltransferase (cyclizing), EC 2.5.1.72
   Glycerone-phosphate + Iminoaspartate => 2 H2O + Phosphate + Quinolinate  (cytosol)
   KEGG R04292

Genes: ayp1020_RS11225, ayp1020_RS05860, ayp1020_RS04365, ayp1020_RS06505, ayp1020_RS05840, ayp1020_RS01295, ayp1020_RS05835

Subsystem: Nicotinate and nicotinamide metabolism